Lactobacillus iners LactinV 11V1-d (Tjmoutinho/Lactobacillus): Peptidoglycan biosynthesis
Organism: Lactobacillus iners
7 reactions and 5 genes.
The model file names no subsystems; reactions are grouped by the subsystem or pathway that their identifiers have in BiGG, VMH, KEGG or MetaCyc, so a group may be only a fragment of its pathway.

1. UDP-N-acetylmuramoyl-L-alanyl-D-glutamate:L-lysine gamma-ligase (ADP-forming), EC 6.3.2.7
   ATP + L-Lysine + UDP-N-acetylmuramoyl-L-alanyl-D-glutamate <-> ADP + Phosphate + H+ + UDP-N-acetylmuramoyl-L-alanyl-D-glutamyl-L-lysine  (cytosol)
   Genes: 879300_._3_._peg_._83

2. Undecaprenyl-diphosphate phosphohydrolase, EC 3.6.1.27
   H2O + Bactoprenyl diphosphate -> Phosphate + 2 H+ + Undecaprenylphosphate  (cytosol)
   Genes: 879300_._3_._peg_._20

3. UDPMurAc(oyl-L-Ala-D-gamma-Glu-L-Lys-D-Ala-D-Ala):undecaprenyl-phosphate phospho-N-acetylmuramoyl-pentapeptide-transferase, EC 2.7.8.13
   Undecaprenylphosphate + UDPMurAc(oyl-L-Ala-D-gamma-Glu-L-Lys-D-Ala-D-Ala) <-> UMP + MurAc(oyl-L-Ala-D-gamma-Glu-L-Lys-D-Ala-D-Ala)-diphospho- undecaprenol  (cytosol)
   Genes: 879300_._3_._peg_._193

4. UDP-N-acetylmuramoyl-L-alanyl-gamma-D-glutamyl-meso-2,6-diaminopimeloyl-D-alanyl-D-alanine:undecaprenyl-phosphate phospho-N-acetylmuramoyl-pentapeptide-transferase, EC 2.7.8.13
   Undecaprenylphosphate + UDP-N-acetylmuramoyl-L-alanyl-D-glutamyl-6-carboxy-L-lysyl-D-alanyl- D-alanine <-> UMP + Undecaprenyl-diphospho-N-acetylmuramoyl-L-alanyl-D-glutamyl-meso-2-6-diaminopimeloyl-D-alanyl-D-alanine  (cytosol)
   Genes: 879300_._3_._peg_._193

5. UDP-N-acetyl-D-glucosamine:undecaprenyl-diphospho-N-acetylmuramoyl-L-alanyl-gamma-D-glutamyl-meso-2,6-diaminopimeloyl-D-alanyl-D-alanine 4-beta-N-acetylglucosaminlytransferase, EC 2.4.1.227
   UDP-N-acetylglucosamine + Undecaprenyl-diphospho-N-acetylmuramoyl-L-alanyl-D-glutamyl-meso-2-6-diaminopimeloyl-D-alanyl-D-alanine <-> UDP + Undecaprenyl-diphospho-N-acetylmuramoyl--N-acetylglucosamine-L-ala-D-glu-meso-2-6-diaminopimeloyl-D-ala-D-ala  (cytosol)
   Genes: 879300_._3_._peg_._191

6. UDP-N-acetyl-D-glucosamine:N-acetyl-alpha-D-muramyl(oyl-L-Ala-gamma-D-Glu-L-Lys-D-Ala-D-Ala)-diphosphoundecaprenol 4-beta-N-acetylglucosaminlytransferase, EC 2.4.1.227
   UDP-N-acetylglucosamine + MurAc(oyl-L-Ala-D-gamma-Glu-L-Lys-D-Ala-D-Ala)-diphospho- undecaprenol <-> UDP + Undecaprenyl-diphospho-N-acetylmuramoyl-(N-acetylglucosamine)-L-alanyl-gamma-D-glutamyl-L-lysyl-D-alanyl-D-alanine  (cytosol)
   Genes: 879300_._3_._peg_._191

7. Undecaprenyl-diphospho-N-acetylmuramoyl-(N-acetylglucosamine)-L-alanyl-gamma-D-glutamyl-L-lysyl-D-alanyl-D-alanine:ammonia ligase (ADP-forming), EC 6.3.5.-
   ATP + NH3 + Undecaprenyl-diphospho-N-acetylmuramoyl-(N-acetylglucosamine)-L-alanyl-gamma-D-glutamyl-L-lysyl-D-alanyl-D-alanine -> ADP + Phosphate + H+ + Undecaprenyl-diphospho-N-acetylmuramoyl-(N-acetylglucosamine)-L-alanyl-D-isoglutaminyl-L-lysyl-D-alanyl-D-alanine  (cytosol)
   Genes: 879300_._3_._peg_._77